One subsystem of paer (cdanielmachado/carveme), a genome-scale metabolic model of Pseudomonas aeruginosa PAO1: 5 reactions and 9 genes.
The model file names no subsystems; reactions are grouped by the subsystem or pathway that their identifiers have in BiGG, VMH, KEGG or MetaCyc, so a group may be only a fragment of its pathway.

reaction | equation | compartment | EC | gene rule | PMID
Lacaldehyde reductase (R-propane-1,2-diol forming) | H+ + D-Lactaldehyde + NADH <-> (R)-Propane-1,2-diol + NAD+ | cytosol | 1.1.1.77 | PA5186 | -
Methylglyoxal synthase | Dihydroxyacetone phosphate -> Methylglyoxal + Phosphate | cytosol | 4.2.3.3 | none (spontaneous) | -
Aldose reductase (methylglyoxal) | H+ + Methylglyoxal + NADPH -> Acetol + NADP+ | cytosol | 1.1.1.- | PA0804 or PA1739 or PA4167 | -
Lactoylglutathione lyase | Reduced glutathione + Methylglyoxal -> (R)-S-Lactoylglutathione | cytosol | 4.4.1.5 | gloA2 or gloA1 or gloA3 | -
Hydroxyacylglutathione hydrolase | H2O + (R)-S-Lactoylglutathione -> Reduced glutathione + H+ + D-Lactate | cytosol | 3.1.2.6 | PA1813 or PA2915 | -

Subsystem: Methylglyoxal Metabolism